One subsystem of 37326.9 (emmamglass/ProbioticsAndWomensHealth), a genome-scale metabolic model of Nocardia brasiliensis: 42 reactions and 86 genes.
The model file names no subsystems; reactions are grouped by the subsystem or pathway that their identifiers have in BiGG, VMH, KEGG or MetaCyc, so a group may be only a fragment of its pathway.
Identifiers like nar:Saro_1086 are KEGG genes, often of other species, which seem to stand in for this genome's matching genes.

1. ATP:L-homoserine O-phosphotransferase, EC 2.7.1.39
   L-Homoserine + ATP -> ADP + O-Phospho-L-homoserine + H+  (cytosol)
   Genes: nar:Saro_1086 or scb:SCAB_21611 or bsau:DWV08_13505 or nbr:O3I_006200

2. O-Phospho-L-homoserine phospho-lyase (adding water), EC 4.2.3.1, 4.2.99.2
   H2O + O-Phospho-L-homoserine -> Phosphate + L-Threonine  (cytosol)
   Genes: nbr:O3I_021565 or nbr:O3I_015660 or nbr:O3I_006195

3. L-serine dehydratase, EC 4.3.1.19
   L-Threonine -> NH3 + 2-Oxobutyrate  (cytosol)
   Genes: nbr:O3I_011990 or nbr:O3I_013590 or nbr:O3I_033900 or nbr:O3I_008555

4. Cystathionine gamma-lyase, EC 4.4.1.1
   Cystathionine + H2O -> NH3 + L-Cysteine + 2-Oxobutyrate  (cytosol)
   Genes: nah:F5544_22930

5. L-Serine Hydro-Lyase (Adding Hydrogen Sulfide, L-Cysteine-Forming), EC 4.2.1.22
   L-Serine + H+ + H2S <-> H2O + L-Cysteine  (cytosol)
   Genes: nbr:O3I_036500 or rbar:AWN76_004310 or nbr:O3I_012920 or nbr:O3I_036905

6. Phosphoglycerate Dehydrogenase, EC 1.1.1.95
   NAD + 3-Phosphoglycerate <-> 3-Phosphonooxypyruvate + NADH + H+  (cytosol)
   Genes: lki:LKI_02870 or nbr:O3I_031755 or tth:TT_C1209 or nbr:O3I_021390

7. 3Php Transaminase, EC 2.6.1.52
   2-Oxoglutarate + phosphoserine <-> L-Glutamate + 3-Phosphonooxypyruvate  (cytosol)
   Genes: nbr:O3I_003680

8. Glycine Transaminase, EC 2.6.1.4, 2.6.1.44
   L-Glutamate + Glyoxalate <-> 2-Oxoglutarate + Glycine  (cytosol)
   Genes: nbr:O3I_010440

9. rxn07840, EC 1.14.11.-, 1.14.11.55
   O2 + 2-Oxoglutarate + Ectoine -> 5-Hydroxyectoine + CO2 + Succinate  (cytosol)
   Genes: nbr:O3I_025725 or pfla:Pflav_024210

10. L-2,4-diaminobutyrate:2-oxoglutarate 4-aminotransferase, EC 2.6.1.-, 2.6.1.76
   L-Glutamate + L-Aspartate4-semialdehyde <-> 2-Oxoglutarate + L-2,4-Diaminobutyrate  (cytosol)
   Genes: nbr:O3I_025735

11. L-2,4-diaminobutyrate acetyltransferase, EC 2.3.1.178
   L-2,4-Diaminobutyrate + Acetyl-CoA -> N-gamma-Acetyldiaminobutyrate + CoA + H+  (cytosol)
   Genes: nbr:O3I_025740

12. Ectoine hydro-lyase, EC 4.2.1.108
   N-gamma-Acetyldiaminobutyrate <-> Ectoine + H2O  (cytosol)
   Genes: nbr:O3I_025730

13. R09800, EC 3.5.4.44
   Ectoine + H2O <-> (2S)-2-acetamido-4-aminobutanoate  (cytosol)
   Genes: msm:MSMEG_2494

14. N2-acetyl-L-2,4-diaminobutanoate amidohydrolase, EC 3.5.1.-, 3.5.1.125
   H2O + (2S)-2-acetamido-4-aminobutanoate <-> Acetate + L-2,4-Diaminobutyrate  (cytosol)
   Genes: daa:AKL17_0185

15. 5-aminolevulinate synthase, EC 2.3.1.37
   Glycine + H+ + Succinyl-CoA <-> CoA + CO2 + 5-Aminolevulinate  (cytosol)
   Genes: nbr:O3I_014270

16. Glycine-Cleavage Complex (Lipoylprotein), Mitochondrial, EC 1.4.4.2
   Glycine + H+ + Lipoylprotein <-> CO2 + S-Aminomethyldihydrolipoylprotein  (cytosol)
   Genes: nbr:O3I_017920

17. S-Aminomethyldihydrolipoylprotein:(6S)-Tetrahydrofolate Aminomethyltransferase (Ammonia-Forming), EC 2.1.2.10
   S-Aminomethyldihydrolipoylprotein + Tetrahydrofolate <-> NH3 + 5-10-Methylenetetrahydrofolate + Dihydrolipolprotein  (cytosol)
   Genes: nbr:O3I_011335 or ssan:NX02_15605 or naj:B1756_10535

18. 5,10-Methylenetetrahydrofolate:glycine hydroxymethyltransferase, EC 2.1.2.1
   L-Serine + Tetrahydrofolate <-> H2O + Glycine + 5-10-Methylenetetrahydrofolate  (cytosol)
   Genes: nbr:O3I_018435 or fpl:Ferp_1734 or aji:C0Z10_10315 or nbr:O3I_036320

19. Serine--Glyoxylate Aminotransferase, EC 2.6.1.45
   Glyoxalate + L-Serine <-> Glycine + Hydroxypyruvate  (cytosol)
   Genes: nbr:O3I_010440

20. L-Amino Acid Oxidase, EC 1.4.3.19, 1.4.3.2, 1.4.3.3
   H2O + O2 + Glycine -> NH3 + H2O2 + Glyoxalate  (cytosol)
   Genes: nbr:O3I_030390

21. D-Glycerate Dehydrogenase, EC 1.1.1.79, 1.1.1.81
   NADP + Glycerate <-> NADPH + H+ + Hydroxypyruvate  (cytosol)
   Genes: plap:EAO79_03370

22. D-Glycerate Dehydrogenase, EC 1.1.1.26, 1.1.1.29, 1.1.1.81
   NAD + Glycerate <-> NADH + H+ + Hydroxypyruvate  (cytosol)
   Genes: plap:EAO79_03370

23. Serine--Pyruvate Aminotransferase, EC 2.6.1.51
   Pyruvate + L-Serine <-> L-Alanine + Hydroxypyruvate  (cytosol)
   Genes: nbr:O3I_010440

24. dihydrolipoylprotein:NAD+ oxidoreductase, EC 1.8.1.4
   Dihydrolipolprotein + NAD <-> Lipoylprotein + NADH + H+  (cytosol)
   Genes: nbr:O3I_039495 or cbaa:SRAA_0982 or dru:Desru_3401 or nbr:O3I_019205 or mtim:DIR46_25620

25. Choline:oxygen 1-oxidoreductase, EC 1.1.3.17
   O2 + Choline -> H2O2 + Betaine aldehyde  (cytosol)
   Genes: nbr:O3I_018420

26. Betaine-Aldehyde Dehydrogenase, EC 1.2.1.8
   Betaine aldehyde + H2O + NAD <-> BET + NADH + 2 H+  (cytosol)
   Genes: star:G3545_24405 or nbr:O3I_022520 or sno:Snov_3030 or nbr:O3I_018410 or pset:THL1_4421 or maqu:Maq22A_1p33255 or apra:G3A50_06285 or anc:GBB76_09075 or azc:AZC_1184 or snj:A7E77_00810 or nbr:O3I_029160

27. P-Cumic Alcohol:Nadp+ Oxidoreductase, EC 1.2.1.8
   H2O + NADP + Betaine aldehyde <-> NADPH + 2 H+ + BET  (cytosol)
   Genes: star:G3545_24405 or nbr:O3I_022520 or sno:Snov_3030 or nbr:O3I_018410 or pset:THL1_4421 or maqu:Maq22A_1p33255 or apra:G3A50_06285 or anc:GBB76_09075 or azc:AZC_1184 or snj:A7E77_00810 or nbr:O3I_029160

28. betaine aldehyde:oxygen oxidoreductase, EC 1.1.3.17
   H2O + O2 + Betaine aldehyde -> H2O2 + H+ + BET  (cytosol)
   Genes: nbr:O3I_018420

29. choline,reduced-ferredoxin:oxygen oxidoreductase, EC 1.14.15.7
   O2 + 2 H+ + Choline + 2 Reducedferredoxin <-> 2 H2O + Betaine aldehyde + 2 Oxidizedferredoxin  (cytosol)
   Genes: pmex:H4W19_11305 or bue:BRPE67_CCDS06850

30. Aminoacetone:Oxygen Oxidoreductase(Deaminating), EC 1.4.3.21, 1.4.3.4
   Aminoacetone + H2O + O2 -> NH3 + H2O2 + 2-Oxopropanal  (cytosol)
   Genes: nbr:O3I_006945 or nbr:O3I_013435 or nbr:O3I_013440 or nbr:O3I_008150 or nbr:O3I_022645 or nbr:O3I_008465 or nbr:O3I_021140

31. Creatine amidinohydrolase, EC 3.5.3.3
   Creatine + H2O -> Urea + Sarcosine  (cytosol)
   Genes: cfn:CFAL_02435 or mamo:A6B35_32655 or rsk:RSKD131_0051

32. SARCOX-RXN, EC 1.5.3.1
   Sarcosine + H2O + O2 -> Formaldehyde + H2O2 + Glycine  (cytosol)
   Genes: nbr:O3I_018400 or nbr:O3I_022340 or thg:TCELL_1321 or kal:KALB_205 or tha:TAM4_1181 or yan:AYJ57_24835

33. Aspartate Kinase, EC 2.7.2.4
   ATP + L-Aspartate <-> ADP + 4-Phospho-L-aspartate  (cytosol)
   Genes: nbr:O3I_001615

34. Aspartate-Semialdehyde Dehydrogenase, EC 1.2.1.11
   4-Phospho-L-aspartate + NADPH + H+ <-> L-Aspartate4-semialdehyde + NADP + Phosphate  (cytosol)
   Genes: nbr:O3I_001620 or kci:CKCE_0405

35. Homoserine Dehydrogenase, EC 1.1.1.3
   NAD + L-Homoserine <-> NADH + H+ + L-Aspartate4-semialdehyde  (cytosol)
   Genes: nbr:O3I_006190

36. Homoserine Dehydrogenase, EC 1.1.1.3
   NADP + L-Homoserine <-> NADPH + H+ + L-Aspartate4-semialdehyde  (cytosol)
   Genes: nbr:O3I_006190

37. D-Serine Ammonia-Lyase, EC 4.3.1.18
   D-Serine -> NH3 + Pyruvate  (cytosol)
   Genes: reb:XU06_04685

38. L-O-Phosphoserine phosphohydrolase, EC 3.1.3.3
   phosphoserine + H2O -> Phosphate + L-Serine  (cytosol)
   Genes: nbr:O3I_032180 or amq:AMETH_1401

39. L-Serine Ammonia-Lyase, EC 4.2.1.13, 4.3.1.17, 4.3.1.19
   L-Serine -> NH3 + Pyruvate  (cytosol)
   Genes: nbr:O3I_011990 or nbr:O3I_013590 or nbr:O3I_033900 or nbr:O3I_008555 or nbr:O3I_018440

40. Tryptophan Synthase, EC 4.2.1.20
   L-Serine + Indoleglycerol phosphate <-> H2O + L-Tryptophan + Glyceraldehyde3-phosphate  (cytosol)
   Genes: nbr:O3I_012420 or nbr:O3I_012415

41. CYSTATHIONINE-BETA-SYNTHASE-RXN, EC 4.2.1.22
   L-Serine + Homocysteine <-> (2R)-2-azaniumyl-4-{[(2R)-2-azaniumyl-2-carboxylatoethyl]sulfanyl}butanoate + H2O  (cytosol)
   Genes: nbr:O3I_036500 or rbar:AWN76_004310 or nbr:O3I_012920 or nbr:O3I_036905

42. Cdp-Diacylglycerol:L-Serine 3-Phosphatidyltransferase, EC 2.7.8.8
   L-Serine + CDP-diacylglycerol <-> CMP + H+ + ps_BS  (cytosol)
   Genes: nbr:O3I_039590

Subsystem: Glycine, serine and threonine metabolism